GEM_ADVE_OB3b (junwony/OB3b_GEM): Pentose phosphate pathway
Organism: an organism or community that the file does not name
4 reactions and 5 genes.
The model file names no subsystems; reactions are grouped by the subsystem or pathway that their identifiers have in BiGG, VMH, KEGG or MetaCyc, so a group may be only a fragment of its pathway.

1. Sedoheptulose-7-phosphate:D-glyceraldehyde-3-phosphate glycolaldehyde transferase (rxn01200_c0), EC 2.2.1.1
   Glyceraldehyde3-phosphate + Sedoheptulose7-phosphate <-> ribose-5-phosphate + D-Xylulose5-phosphate  (cytosol)
   Genes: ADVE02_v2_11246

2. D-ribose-5-phosphate aldose-ketose-isomerase (rxn00777_c0), EC 5.3.1.6
   ribose-5-phosphate <-> D-Ribulose5-phosphate  (cytosol)
   Genes: ADVE02_v2_12148

3. D-Ribulose-5-phosphate 3-epimerase (rxn01116_c0), EC 5.1.3.1
   D-Ribulose5-phosphate <-> D-Xylulose5-phosphate  (cytosol)
   Genes: ADVE02_v2_11250

4. ATP:D-ribose-5-phosphate diphosphotransferase (rxn00770_c0), EC 2.7.6.1
   ATP + ribose-5-phosphate <-> AMP + H+ + PRPP  (cytosol)
   Genes: ADVE02_v2_12606 and ADVE02_v2_13702